1285585.0 (lanl/friendlyNets): Pyruvate metabolism
Organism: Megasphaera sp. BL7
6 reactions and 7 genes.
The model file names no subsystems; reactions are grouped by the subsystem or pathway that their identifiers have in BiGG, VMH, KEGG or MetaCyc, so a group may be only a fragment of its pathway.

1. oxaloacetate carboxy-lyase (pyruvate-forming), EC 1.1.1.38, 1.1.1.40, 4.1.1.112
   Oxaloacetate + H+ -> CO2 + Pyruvate  (cytosol)
   Genes: EPP16961.1

2. ATP:pyruvate,water phosphotransferase, EC 2.7.9.2
   H2O + ATP + Pyruvate -> Phosphate + AMP + Phosphoenolpyruvate + 3 H+  (cytosol)
   Genes: EPP16186.1 or EPP16043.1

3. (S)-Lactate:ferricytochrome-c 2-oxidoreductase, EC 1.1.2.3
   2 Cytochrome c3+ + L-Lactate <-> 2 Cytochrome c2+ + Pyruvate + 2 H+  (cytosol)
   Genes: EPP15251.1

4. (S)-lactaldehyde:NAD+ oxidoreductase, EC 1.2.1.-, 1.2.1.21, 1.2.1.22
   L-Lactaldehyde + H2O + NAD <-> NADH + 2 H+ + L-Lactate  (cytosol)
   Genes: EPP16986.1

5. (S)-Malate:NADP+ oxidoreductase(oxaloacetate-decarboxylating), EC 1.1.1.40
   NADP + L-Malate -> NADPH + CO2 + Pyruvate  (cytosol)
   Genes: EPP17037.1

6. (R)-S-Lactoylglutathione methylglyoxal-lyase (isomerizing), EC 4.4.1.5
   (R)-S-Lactoylglutathione <-> 2-Oxopropanal + GSH  (cytosol)
   Genes: EPP15383.1